Iron uptake and metabolism in an organism or community that the file does not name
Subsystem of SRR9205966.asm1 (Gibbons-Lab/2021_microbiome_course_data), a genome-scale metabolic model of an organism or community that the file does not name. It holds 6 reactions and 4 genes.
The model file names no subsystems; reactions are grouped by the subsystem or pathway that their identifiers have in BiGG, VMH, KEGG or MetaCyc, so a group may be only a fragment of its pathway.

reaction | equation | compartment | EC | gene rule | PMID
FE3DCIT2abcpp: Iron transport from ferric dicitrate via ABC system  periplasm | ATP [cytosol] + Fe(III)dicitrate [periplasm] + H2O [cytosol] -> ADP [cytosol] + Fe(III)dicitrate [cytosol] + H+ [cytosol] + Phosphate [cytosol] | several | - | k141_55_45 or (k141_50_76 and k141_50_77) | -
FE3DCITCH: Ferric dicitrate chelation | 2 Citrate + Iron (Fe3+) <-> Fe(III)dicitrate | cytosol | - | none (spontaneous) | -
FE3PYOVD2tonex: Ferrypioverdine  Pputida specific  Ton dependent transport | Ferrypyoverdine P putida KT2440 specific [extracellular space] + H+ [periplasm] -> Ferrypyoverdine P putida KT2440 specific [periplasm] + H+ [cytosol] | several | - | - | -
FE3PYOVDDR2: Ferrypyoverdine  dissociation reduction  Pputida specific | 2 Ferrypyoverdine P putida KT2440 specific + Reduced pyrroloquinoline-quinone <-> 2 Fe2+ + 2 H+ + Pyrroloquinoline-quinone + 2 Pyoverdine P putida specific | periplasm | - | - | -
PYOVD2tex: Pyoverdine export system | ATP [cytosol] + H2O [cytosol] + Pyoverdine P putida specific [periplasm] -> ADP [cytosol] + H+ [cytosol] + Phosphate [cytosol] + Pyoverdine P putida specific [extracellular space] | several | - | k141_43_182 | -
FE3PYOVDL2: Ferripyoverdine complex formation  P putida KT2440 specific | Iron (Fe3+) + Pyoverdine P putida specific <-> Ferrypyoverdine P putida KT2440 specific | extracellular space | - | none (spontaneous) | -

Genes: k141_55_45, k141_50_76, k141_50_77, k141_43_182